Inorganic Ion Transport and Metabolism in Shigella flexneri 2a str 301
Subsystem of EMBL GEMs Shigella flexneri 2a str 301, a genome-scale metabolic model of Shigella flexneri 2a str 301. It holds 67 reactions and 68 genes.
The model file names no subsystems; reactions are grouped by the subsystem or pathway that their identifiers have in BiGG, VMH, KEGG or MetaCyc, so a group may be only a fragment of its pathway.

reaction | equation | compartment | EC | gene rule | PMID
Arsenate reductase | Arsenate + 2 Reduced glutathione -> Arsenite + Oxidized glutathione + H2O | cytosol | 1.20.4.1 | NP_708333.1 or (NP_706985.1 and NP_709285.1) | -
Calcium (Ca+2) transport out via proton antiport (periplasm) | Calcium [cytosol] + H+ [periplasm] -> H+ [cytosol] + Calcium [periplasm] | several | - | NP_707125.1 | -
Calcium / sodium antiporter (1:1) | Calcium [cytosol] + Sodium [periplasm] <-> Sodium [cytosol] + Calcium [periplasm] | several | - | NP_708995.1 | -
Chloride transport out via proton antiport (2:1) (periplasm) | H+ [cytosol] + 2 Chloride [periplasm] -> 2 Chloride [cytosol] + H+ [periplasm] | several | - | NP_706103.1 or NP_707490.3 or NP_708256.1 | -
Cuprous Oxidase (Cu+1) | 4 Cu+ + 4 H+ + O2 -> 4 Cu2+ + 2 H2O | periplasm | 1.16.3 | NP_706076.2 or NP_708832.1 | -
Copper transport in via permease (no H+) | Cu2+ [periplasm] -> Cu2+ [cytosol] | several | - | NP_708851.2 | -
Copper (Cu+2) ABC transporter (periplasm) | ATP [cytosol] + Cu2+ [cytosol] + H2O [cytosol] -> ADP [cytosol] + H+ [cytosol] + Phosphate [cytosol] + Cu2+ [periplasm] | several | 3.6.3.4 | NP_709239.1 | -
Cyanide sulfurtransferase (periplasmic) | Hydrogen cyanide + Thiosulfate -> H+ + Sulfite + Thiocyanate | periplasm | 2.8.1.1 | NP_707217.1 | -
Enterochelin Esterase | Enterochelin + 3 H2O -> 3 2,3-dihydroxybenzoylserine + 3 H+ | cytosol | 3.1.1 | NP_706440.1 | -
FMNH2-dependent monooxygenase | Reduced FMN + Isethionic acid + O2 -> FMN + Glycolaldehyde + H+ + H2O + Sulfite | cytosol | 1.14.14.5 | NP_706856.1 | -
FMNH2-dependent monooxygenase (methanesulfonate) | Reduced FMN + Methanesulfonate + O2 -> Formaldehyde + FMN + H+ + H2O + Sulfite | cytosol | 1.14.14.5 | NP_706856.1 | -
FMNH2-dependent monooxygenase (ethanesulfonate) | Ethanesulfonate + Reduced FMN + O2 -> Acetaldehyde + FMN + H+ + H2O + Sulfite | cytosol | - | NP_706856.1 | -
FMNH2-dependent monooxygenase (butanesulfonate) | Butanesulfonate + Reduced FMN + O2 -> Butanal + FMN + H+ + H2O + Sulfite | cytosol | 1.14.14.5 | NP_706856.1 | -
FMNH2-dependent monooxygenase (sulfoacetate) | Reduced FMN + O2 + Sulfoacetate -> FMN + Glyoxylate + H+ + H2O + Sulfite | cytosol | - | NP_706856.1 | -
Fe-enterobactin transport via ABC system (periplasm) | ATP [cytosol] + H2O [cytosol] + Fe-enterobactin [periplasm] -> ADP [cytosol] + Fe-enterobactin [cytosol] + H+ [cytosol] + Phosphate [cytosol] | several | 3.6.3.34 | NP_706444.1 and NP_706445.1 and NP_706446.1 and NP_706448.1 | -
Enterochelin Esterase (Fe containing) | Fe-enterobactin + 3 H2O -> 3 2,3-dihydroxybenzoylserine + Fe3+ + 3 H+ | cytosol | - | NP_706440.1 | -
Enterochelin transport (secretion periplasm) | Enterochelin [periplasm] + H+ [periplasm] -> H+ [cytosol] + Enterochelin [extracellular space] | several | - | NP_708846.2 or NP_709466.1 | -
Ferroxamine transport via ABC system (periplasm) | ATP [cytosol] + H2O [cytosol] + Ferroxamine [periplasm] -> ADP [cytosol] + Ferroxamine [cytosol] + H+ [cytosol] + Phosphate [cytosol] | several | - | NP_706099.2 and NP_706100.2 and NP_706101.1 | -
Ferroxamine reductase | FADH2 + 2 Ferroxamine -> FAD + 2 Fe2+ + 2 Ferroxamine minus Fe(3) + 2 H+ | cytosol | - | NP_710108.1 | -
Iron (Fe+2) transport out via proton antiport (periplasm) | Fe2+ [cytosol] + H+ [periplasm] -> H+ [cytosol] + Fe2+ [periplasm] | several | - | NP_709720.2 | -
Iron (II) transport via ABC system (periplasm) | ATP [cytosol] + H2O [cytosol] + Fe2+ [periplasm] -> ADP [cytosol] + Fe2+ [cytosol] + H+ [cytosol] + Phosphate [cytosol] | several | - | NP_706357.1 or NP_709182.2 or NP_710038.1 | -
Iron (II) transport in via proton symport (periplasm) | Fe2+ [periplasm] + H+ [periplasm] -> Fe2+ [cytosol] + H+ [cytosol] | several | - | NP_708258.1 | -
Iron (+2) transport in via permease (no H+) | Fe2+ [periplasm] -> Fe2+ [cytosol] | several | - | NP_708851.2 | -
Ferroxidase | 4 Fe2+ + 4 H+ + O2 -> 4 Fe3+ + 2 H2O | periplasm | 1.16.3.1 | NP_706076.2 or NP_708832.1 | -
Ferroxamine (minus Fe3) secretion (to periplasm) | Ferroxamine minus Fe(3) [cytosol] + H+ [periplasm] -> H+ [cytosol] + Ferroxamine minus Fe(3) [periplasm] | several | - | - | -
Ferroxamine (minus Fe3) secretion (to extracellular) | Ferroxamine minus Fe(3) [periplasm] + H+ [periplasm] -> H+ [cytosol] + Ferroxamine minus Fe(3) [extracellular space] | several | - | - | -
Ferroxamine reductase | 2 Ferroxamine + Reduced FMN -> 2 Fe2+ + 2 Ferroxamine minus Fe(3) + FMN + 2 H+ | cytosol | - | NP_710108.1 | -
Ferroxamine reductase | 2 Ferroxamine + Reduced riboflavin -> 2 Fe2+ + 2 Ferroxamine minus Fe(3) + 2 H+ + Riboflavin | cytosol | - | NP_710108.1 | -
Mercury (Hg+2) ABC transporter (periplasm) | ATP [cytosol] + H2O [cytosol] + Hg2+ [cytosol] -> ADP [cytosol] + H+ [cytosol] + Phosphate [cytosol] + Hg2+ [periplasm] | several | - | NP_709239.1 | -
Mercury (Hg+2) transport out via proton antiport (periplasm) | Hg2+ [cytosol] + H+ [periplasm] -> H+ [cytosol] + Hg2+ [periplasm] | several | - | NP_709720.2 | -
Magnesium (+2) transport in via diffusion | Magnesium [periplasm] -> Magnesium [cytosol] | several | - | NP_709622.2 | -
Magnesium (Mg+2) ABC transporter (ubtake, periplasm) | ATP [cytosol] + H2O [cytosol] + Magnesium [periplasm] -> ADP [cytosol] + H+ [cytosol] + Magnesium [cytosol] + Phosphate [cytosol] | several | 3.6.3.2 | NP_709959.2 | -
Molybdate transport via ABC system (periplasm) | ATP [cytosol] + H2O [cytosol] + Molybdate [periplasm] -> ADP [cytosol] + H+ [cytosol] + Molybdate [cytosol] + Phosphate [cytosol] | several | 3.6.3.29 | NP_706476.1 and NP_706477.1 and NP_706478.1 | -
Nitrious oxide transport (diffusion) | Nitrous oxide [periplasm] <-> Nitrous oxide [cytosol] | several | - | none (spontaneous) | -
Sodium proton antiporter (H:NA is 1.5) (periplasm) | 2 Sodium [cytosol] + 3 H+ [periplasm] -> 3 H+ [cytosol] + 2 Sodium [periplasm] | several | - | NP_707083.2 | -
Sodium proton antiporter (H:NA is 2) (periplasm) | Sodium [cytosol] + 2 H+ [periplasm] -> 2 H+ [cytosol] + Sodium [periplasm] | several | - | NP_705975.1 | -
Sodium transport out via proton antiport (cytoplasm to periplasm) | Sodium [cytosol] + H+ [periplasm] -> H+ [cytosol] + Sodium [periplasm] | several | - | NP_706721.1 or NP_707089.4 or NP_707125.1 or NP_707560.1 or NP_708081.1 | -
Ammonia reversible transport (periplasm) | Ammonium [periplasm] <-> Ammonium [cytosol] | several | - | NP_706345.1 (can also be spontaneous) | -
NO transport (diffusion) | Nitric oxide [periplasm] <-> Nitric oxide [cytosol] | several | - | none (spontaneous) | -
O2 transport via diffusion (periplasm) | O2 [periplasm] <-> O2 [cytosol] | several | - | none (spontaneous) | -
Phosphate reversible transport via symport (periplasm) | H+ [periplasm] + Phosphate [periplasm] <-> H+ [cytosol] + Phosphate [cytosol] | several | - | NP_708805.1 or NP_709274.1 | -
Phosphate transport via ABC system (uptake, periplasm) | ATP [cytosol] + H2O [cytosol] + Phosphate [periplasm] -> ADP [cytosol] + H+ [cytosol] + 2 Phosphate [cytosol] | several | 3.6.3.27 | NP_709466.1 and NP_709467.3 and NP_709468.1 and NP_709469.1 | -
Salmochelin S4 Fe III transport via ABC system periplasm | ATP [cytosol] + H2O [cytosol] + Salmochelin-S4-Fe-III [periplasm] -> ADP [cytosol] + H+ [cytosol] + Phosphate [cytosol] + Salmochelin-S4-Fe-III [cytosol] | several | - | NP_706444.1 and NP_706445.1 and NP_706446.1 and NP_706448.1 | -
Salmochelin S4 Fe III reduction Fe III unloading | Reduced riboflavin + 2 Salmochelin-S4-Fe-III -> 2 Fe2+ + 2 H+ + Riboflavin + 2 Salmochelin-S4 | cytosol | - | - | -
Salmochelin S4 transport secretion periplasm | H+ [periplasm] + Salmochelin-S4 [periplasm] -> H+ [cytosol] + Salmochelin-S4 [extracellular space] | several | - | - | -
Sulfate transport in via proton symport (periplasm to cytoplasm) | H+ [periplasm] + Sulfate [periplasm] -> H+ [cytosol] + Sulfate [cytosol] | several | - | NP_707115.2 | -
Sulfate transport via ABC system (periplasm) | ATP [cytosol] + H2O [cytosol] + Sulfate [periplasm] -> ADP [cytosol] + H+ [cytosol] + Phosphate [cytosol] + Sulfate [cytosol] | several | 3.6.3.25 | NP_706476.1 and NP_706477.1 and NP_706478.1 | -
Cadmium (Cd+2) ABC transporter (periplasm) | ATP [cytosol] + Cadmium [cytosol] + H2O [cytosol] -> ADP [cytosol] + H+ [cytosol] + Phosphate [cytosol] + Cadmium [periplasm] | several | 3.6.3.46 | NP_709239.1 | -
Cadmium (+2) transport in via permease (no H+) | Cadmium [periplasm] -> Cadmium [cytosol] | several | - | NP_708851.2 | -
Cadmium (Cd+2) transport out via proton antiport (periplasm) | Cadmium [cytosol] + H+ [periplasm] -> H+ [cytosol] + Cadmium [periplasm] | several | - | NP_706489.1 or NP_709720.2 | -
Cobalt (Co+2) ABC transporter (periplasm) | ATP [cytosol] + Co2+ [cytosol] + H2O [cytosol] -> ADP [cytosol] + H+ [cytosol] + Phosphate [cytosol] + Co2+ [periplasm] | several | - | NP_709239.1 | -
Cobalt transport in via permease (no H+) | Co2+ [periplasm] -> Co2+ [cytosol] | several | - | NP_708851.2 or NP_709622.2 | -
Cobalt (Co+2) transport out via proton antiport (periplasm) | Co2+ [cytosol] + H+ [periplasm] -> H+ [cytosol] + Co2+ [periplasm] | several | - | NP_706489.1 or NP_709720.2 | -
Potassium transport in via proton symport (periplasm) | H+ [periplasm] + Potassium [periplasm] -> H+ [cytosol] + Potassium [cytosol] | several | - | NP_707157.2 or NP_709561.1 or (NP_707200.1 and NP_709077.1) or (NP_707200.1 and NP_709077.1 and NP_709653.1) | -
Potassium transport out via proton antiport (periplasm) | Potassium [cytosol] + H+ [periplasm] -> H+ [cytosol] + Potassium [periplasm] | several | - | NP_706003.1 or NP_706371.1 or NP_706721.1 or NP_707125.1 or NP_707560.1 or NP_708081.1 | -
Manganese (Mn+2) transport out via proton antiport (periplasm) | Mn2+ [cytosol] + H+ [periplasm] -> H+ [cytosol] + Mn2+ [periplasm] | several | - | NP_706489.1 or NP_709720.2 | -
Manganese transport in via permease (no H+) | Mn2+ [periplasm] -> Mn2+ [cytosol] | several | - | NP_708851.2 | -
Manganese Mn2 transport via ABC system periplasm | ATP [cytosol] + H2O [cytosol] + Mn2+ [periplasm] -> ADP [cytosol] + H+ [cytosol] + Mn2+ [cytosol] + Phosphate [cytosol] | several | 3.6.3.35 | NP_707259.1 and NP_707260.1 and NP_707261.1 and NP_707262.2 | -
Nickle (Ni+2) ABC transporter (periplasm) | ATP [cytosol] + H2O [cytosol] + Nickel [cytosol] -> ADP [cytosol] + H+ [cytosol] + Phosphate [cytosol] + Nickel [periplasm] | several | 3.6.3.24 | NP_709239.1 | -
Nickel (+2) transport in via permease (no H+) | Nickel [periplasm] -> Nickel [cytosol] | several | - | NP_709622.2 | -
Nickle (Ni+2) transport out via proton antiport (periplasm) | Nickel [cytosol] + H+ [periplasm] -> H+ [cytosol] + Nickel [periplasm] | several | - | NP_706489.1 or NP_709720.2 | -
Nickel transport via ABC system (uptake, periplasm) | ATP [cytosol] + H2O [cytosol] + Nickel [periplasm] -> ADP [cytosol] + H+ [cytosol] + Nickel [cytosol] + Phosphate [cytosol] | several | 3.6.3.24 | NP_709959.2 or (NP_709246.1 and NP_709247.1 and NP_709248.1 and NP_709249.1 and NP_709250.1) | -
Nitrite transport in via proton symport, reversible (periplasm) | H+ [periplasm] + Nitrite [periplasm] <-> H+ [cytosol] + Nitrite [cytosol] | several | - | NP_707132.2 or NP_709142.3 | -
Nitrate transport in via nitrite antiport (periplasm) | Nitrite [cytosol] + Nitrate [periplasm] -> Nitrate [cytosol] + Nitrite [periplasm] | several | - | NP_707132.2 or NP_707625.2 | -
Zinc (Zn+2) ABC transporter, efflux (periplasm) | ATP [cytosol] + H2O [cytosol] + Zinc [cytosol] -> ADP [cytosol] + H+ [cytosol] + Phosphate [cytosol] + Zinc [periplasm] | several | 3.6.3.5 | NP_709239.1 | -
Zinc transport in via permease (no H+) | Zinc [periplasm] -> Zinc [cytosol] | several | - | NP_708851.2 | -
Zinc (Zn+2) transport out via proton antiport (periplasm) | Zinc [cytosol] + H+ [periplasm] -> H+ [cytosol] + Zinc [periplasm] | several | - | NP_706489.1 or NP_709720.2 | -